Glycerophospholipid metabolism in Clostridium baratii str Sullivan
Subsystem of EMBL GEMs Clostridium baratii str Sullivan, a genome-scale metabolic model of Clostridium baratii str Sullivan. It holds 92 reactions and 14 genes.
The model file names no subsystems; reactions are grouped by the subsystem or pathway that their identifiers have in BiGG, VMH, KEGG or MetaCyc, so a group may be only a fragment of its pathway.

1. 2-acyl-glycerophospho-ethanolamine acyltransferase (n-C14:1) (2AGPEAT141)
   2-Acyl-sn-glycero-3-phosphoethanolamine (n-C14:1) + ATP + Tetradecenoate (n-C14:1) → AMP + Phosphatidylethanolamine (ditetradec-7-enoyl, n-C14:1) + Diphosphate  (cytosol)

2. Aldose reductase (acetol) (ALR4x)
   Acetol + H+ + Nicotinamide adenine dinucleotide - reduced → (R)-Propane-1,2-diol + Nicotinamide adenine dinucleotide  (cytosol)

3. Diacylglycerol kinase (n-C12:0) (DAGK120)
   1,2-Diacyl-sn-glycerol (didodecanoyl, n-C12:0) + ATP → ADP + H+ + 1,2-didodecanoyl-sn-glycerol 3-phosphate  (cytosol)
   Genes: WP_039310536.1

4. CDP-diacylglycerol synthetase (n-C12:0) (DASYN120), EC 2.7.7.41
   CTP + H+ + 1,2-didodecanoyl-sn-glycerol 3-phosphate → CDP-1,2-didodecanoylglycerol + Diphosphate  (cytosol)
   Genes: WP_039316022.1

5. Phosphatidylglycerol synthase (n-C12:0) (PGSA120), EC 2.7.8.5
   CDP-1,2-didodecanoylglycerol + Glycerol 3-phosphate → CMP + H+ + Phosphatidylglycerophosphate (didodecanoyl, n-C12:0)  (cytosol)
   Genes: WP_039316001.1

6. Phosphatidylglycerol phosphate phosphatase (n-C14:0) (PGPP120), EC 3.1.3.27
   H2O + Phosphatidylglycerophosphate (didodecanoyl, n-C12:0) → Phosphatidylglycerol (didodecanoyl, n-C12:0) + Phosphate  (cytosol)

7. Phosphatidylserine syntase (n-C12:0) (PSSA120), EC 2.7.8.8
   CDP-1,2-didodecanoylglycerol + L-Serine → CMP + H+ + Phosphatidylserine (didodecanoyl, n-C12:0)  (cytosol)
   Genes: WP_039311215.1

8. Phosphatidylserine decarboxylase (n-C12:0) (PSD120), EC 4.1.1.65
   H+ + Phosphatidylserine (didodecanoyl, n-C12:0) → CO2 + Phosphatidylethanolamine (didodecanoyl, n-C12:0)  (cytosol)
   Genes: WP_039312389.1

9. Diacylglycerol kinase (n-C14:0) (DAGK140)
   1,2-Diacyl-sn-glycerol (ditetradecanoyl, n-C14:0) + ATP → ADP + H+ + 1,2-ditetradecanoyl-sn-glycerol 3-phosphate  (cytosol)
   Genes: WP_039310536.1

10. CDP-diacylglycerol synthetase (n-C14:0) (DASYN140), EC 2.7.7.41
   CTP + H+ + 1,2-ditetradecanoyl-sn-glycerol 3-phosphate → CDP-1,2-ditetradecanoylglycerol + Diphosphate  (cytosol)
   Genes: WP_039316022.1

11. Phosphatidylglycerol synthase (n-C14:0) (PGSA140)
   CDP-1,2-ditetradecanoylglycerol + Glycerol 3-phosphate → CMP + H+ + Phosphatidylglycerophosphate (ditetradecanoyl, n-C14:0)  (cytosol)
   Genes: WP_039316001.1

12. Phosphatidylglycerol phosphate phosphatase (n-C14:0) (PGPP140)
   H2O + Phosphatidylglycerophosphate (ditetradecanoyl, n-C14:0) → Phosphatidylglycerol (ditetradecanoyl, n-C14:0) + Phosphate  (cytosol)

13. Phosphatidylserine syntase (n-C14:0) (PSSA140)
   CDP-1,2-ditetradecanoylglycerol + L-Serine → CMP + H+ + Phosphatidylserine (ditetradecanoyl, n-C14:0)  (cytosol)
   Genes: WP_039311215.1

14. Phosphatidylserine decarboxylase (n-C14:0) (PSD140)
   H+ + Phosphatidylserine (ditetradecanoyl, n-C14:0) → CO2 + Phosphatidylethanolamine (ditetradecanoyl, n-C14:0)  (cytosol)
   Genes: WP_039312389.1

15. Diacylglycerol kinase (n-C16:0) (DAGK160), EC 2.7.1.107
   1,2-Diacyl-sn-glycerol (dihexadecanoyl, n-C16:0) + ATP → ADP + H+ + 1,2-dihexadecanoyl-sn-glycerol 3-phosphate  (cytosol)
   Genes: WP_039310536.1

16. CDP-diacylglycerol synthetase (n-C16:0) (DASYN160), EC 2.7.7.41
   CTP + H+ + 1,2-dihexadecanoyl-sn-glycerol 3-phosphate → CDP-1,2-dihexadecanoylglycerol + Diphosphate  (cytosol)
   Genes: WP_039316022.1

17. Phosphatidylglycerol synthase (n-C16:0) (PGSA160), EC 2.7.8.5
   CDP-1,2-dihexadecanoylglycerol + Glycerol 3-phosphate → CMP + H+ + Phosphatidylglycerophosphate (dihexadecanoyl, n-C16:0)  (cytosol)
   Genes: WP_039316001.1

18. Phosphatidylserine syntase (n-C16:0) (PSSA160), EC 2.7.8.8
   CDP-1,2-dihexadecanoylglycerol + L-Serine → CMP + H+ + Phosphatidylserine (dihexadecanoyl, n-C16:0)  (cytosol)
   Genes: WP_039311215.1

19. Phosphatidylserine decarboxylase (n-C16:0) (PSD160), EC 4.1.1.65
   H+ + Phosphatidylserine (dihexadecanoyl, n-C16:0) → CO2 + Phosphatidylethanolamine (dihexadecanoyl, n-C16:0)  (cytosol)
   Genes: WP_039312389.1

20. Diacylglycerol kinase (n-C16:1) (DAGK161)
   1,2-Diacyl-sn-glycerol (dihexadec-9-enoyl, n-C16:1) + ATP → ADP + H+ + 1,2-dihexadec-9-enoyl-sn-glycerol 3-phosphate  (cytosol)
   Genes: WP_039310536.1

21. CDP-diacylglycerol synthetase (n-C16:1) (DASYN161), EC 2.7.7.41
   CTP + H+ + 1,2-dihexadec-9-enoyl-sn-glycerol 3-phosphate → CDP-1,2-dihexadec-9-enoylglycerol + Diphosphate  (cytosol)
   Genes: WP_039316022.1

22. Phosphatidylglycerol synthase (n-C16:1) (PGSA161), EC 2.7.8.5
   CDP-1,2-dihexadec-9-enoylglycerol + Glycerol 3-phosphate → CMP + H+ + Phosphatidylglycerophosphate (dihexadec-9-enoyl, n-C16:1)  (cytosol)
   Genes: WP_039316001.1

23. Phosphatidylglycerol phosphate phosphatase (n-C16:1) (PGPP161), EC 3.1.3.27
   H2O + Phosphatidylglycerophosphate (dihexadec-9-enoyl, n-C16:1) → Phosphatidylglycerol (dihexadec-9-enoyl, n-C16:1) + Phosphate  (cytosol)

24. Phosphatidylserine syntase (n-C16:1) (PSSA161), EC 2.7.8.8
   CDP-1,2-dihexadec-9-enoylglycerol + L-Serine → CMP + H+ + Phosphatidylserine (dihexadec-9-enoyl, n-C16:1)  (cytosol)
   Genes: WP_039311215.1

25. Phosphatidylserine decarboxylase (n-C16:1) (PSD161), EC 4.1.1.65
   H+ + Phosphatidylserine (dihexadec-9-enoyl, n-C16:1) → CO2 + Phosphatidylethanolamine (dihexadec-9enoyl, n-C16:1)  (cytosol)
   Genes: WP_039312389.1

26. Diacylglycerol kinase (n-C18:0) (DAGK180)
   1,2-Diacyl-sn-glycerol (dioctadecanoyl, n-C18:0) + ATP → ADP + H+ + 1,2-dioctadecanoyl-sn-glycerol 3-phosphate  (cytosol)
   Genes: WP_039310536.1

27. CDP-diacylglycerol synthetase (n-C18:0) (DASYN180), EC 2.7.7.41
   CTP + H+ + 1,2-dioctadecanoyl-sn-glycerol 3-phosphate → CDP-1,2-dioctadecanoylglycerol + Diphosphate  (cytosol)
   Genes: WP_039316022.1

28. Phosphatidylglycerol synthase (n-C18:0) (PGSA180), EC 2.7.8.5
   CDP-1,2-dioctadecanoylglycerol + Glycerol 3-phosphate → CMP + H+ + Phosphatidylglycerophosphate (dioctadecanoyl, n-C18:0)  (cytosol)
   Genes: WP_039316001.1

29. Phosphatidylglycerol phosphate phosphatase (n-C18:0) (PGPP180), EC 3.1.3.27
   H2O + Phosphatidylglycerophosphate (dioctadecanoyl, n-C18:0) → Phosphatidylglycerol (dioctadecanoyl, n-C18:0) + Phosphate  (cytosol)

30. Phosphatidylserine syntase (n-C18:0) (PSSA180), EC 2.7.8.8
   CDP-1,2-dioctadecanoylglycerol + L-Serine → CMP + H+ + Phosphatidylserine (dioctadecanoyl, n-C18:0)  (cytosol)
   Genes: WP_039311215.1

31. Phosphatidylserine decarboxylase (n-C18:0) (PSD180), EC 4.1.1.65
   H+ + Phosphatidylserine (dioctadecanoyl, n-C18:0) → CO2 + Phosphatidylethanolamine (dioctadecanoyl, n-C18:0)  (cytosol)
   Genes: WP_039312389.1

32. Diacylglycerol kinase (n-C18:1) (DAGK181)
   1,2-Diacyl-sn-glycerol (dioctadec-11-enoyl, n-C18:1) + ATP → ADP + H+ + 1,2-dioctadec-11-enoyl-sn-glycerol 3-phosphate  (cytosol)
   Genes: WP_039310536.1

33. CDP-diacylglycerol synthetase (n-C18:1) (DASYN181), EC 2.7.7.41
   CTP + H+ + 1,2-dioctadec-11-enoyl-sn-glycerol 3-phosphate → CDP-1,2-dioctadec-11-enoylglycerol + Diphosphate  (cytosol)
   Genes: WP_039316022.1

34. Phosphatidylglycerol synthase (n-C18:1) (PGSA181), EC 2.7.8.5
   CDP-1,2-dioctadec-11-enoylglycerol + Glycerol 3-phosphate → CMP + H+ + Phosphatidylglycerophosphate (dioctadec-11-enoyl, n-C18:1)  (cytosol)
   Genes: WP_039316001.1

35. Phosphatidylglycerol phosphate phosphatase (n-C18:1) (PGPP181), EC 3.1.3.27
   H2O + Phosphatidylglycerophosphate (dioctadec-11-enoyl, n-C18:1) → Phosphatidylglycerol (dioctadec-11-enoyl, n-C18:1) + Phosphate  (cytosol)

36. Phosphatidylserine syntase (n-C18:1) (PSSA181), EC 2.7.8.8
   CDP-1,2-dioctadec-11-enoylglycerol + L-Serine → CMP + H+ + Phosphatidylserine (dioctadec-11-enoyl, n-C18:1)  (cytosol)
   Genes: WP_039311215.1

37. Phosphatidylserine decarboxylase (n-C18:1) (PSD181), EC 4.1.1.65
   H+ + Phosphatidylserine (dioctadec-11-enoyl, n-C18:1) → CO2 + Phosphatidylethanolamine (dioctadec-11-enoyl, n-C18:1)  (cytosol)
   Genes: WP_039312389.1

38. Lysophospholipase L2 (2-acylglycerophosphoethanolamine, n-C12:0) (LPLIPAL2E120)
   2-Acyl-sn-glycero-3-phosphoethanolamine (n-C12:0) + H2O → Dodecanoate (n-C12:0) + Sn-Glycero-3-phosphoethanolamine + H+  (cytosol)
   Genes: WP_039315328.1

39. Glycerophosphodiester phosphodiesterase (Glycerophosphoethanolamine) (GPDDA2), EC 3.1.4.46
   Sn-Glycero-3-phosphoethanolamine + H2O → Ethanolamine + Glycerol 3-phosphate + H+  (cytosol)
   Genes: WP_039310985.1 or WP_039311161.1 or WP_039311957.1

40. Glycerol-3-phosphate acyltransferase (C12:0) (G3PAT120), EC 2.3.1.15
   Dodecanoyl-ACP (n-C12:0ACP) + Glycerol 3-phosphate → 1-dodecanoyl-sn-glycerol 3-phosphate + Acyl carrier protein  (cytosol)
   Genes: WP_039316092.1

41. 1-tetradecanoyl-sn-glycerol 3-phosphate O-acyltransferase (n-C12:0) (AGPAT120), EC 2.3.1.51
   1-dodecanoyl-sn-glycerol 3-phosphate + Dodecanoyl-ACP (n-C12:0ACP) → Acyl carrier protein + 1,2-didodecanoyl-sn-glycerol 3-phosphate  (cytosol)
   Genes: WP_039311208.1 or WP_039312115.1

42. Glycerol-3-phosphate acyltransferase (C14:0) (G3PAT140), EC 2.3.1.15
   Glycerol 3-phosphate + Myristoyl-ACP (n-C14:0ACP) → 1-tetradecanoyl-sn-glycerol 3-phosphate + Acyl carrier protein  (cytosol)
   Genes: WP_039316092.1

43. 1-tetradecanoyl-sn-glycerol 3-phosphate O-acyltransferase (n-C14:0) (AGPAT140), EC 2.3.1.51
   1-tetradecanoyl-sn-glycerol 3-phosphate + Myristoyl-ACP (n-C14:0ACP) → Acyl carrier protein + 1,2-ditetradecanoyl-sn-glycerol 3-phosphate  (cytosol)
   Genes: WP_039311208.1 or WP_039312115.1

44. Glycerol-3-phosphate acyltransferase (C16:0) (G3PAT160), EC 2.3.1.15
   Glycerol 3-phosphate + Palmitoyl-ACP (n-C16:0ACP) → 1-hexadecanoyl-sn-glycerol 3-phosphate + Acyl carrier protein  (cytosol)
   Genes: WP_039316092.1

45. 1-hexadecanoyl-sn-glycerol 3-phosphate O-acyltransferase (n-C16:0) (AGPAT160), EC 2.3.1.51
   1-hexadecanoyl-sn-glycerol 3-phosphate + Palmitoyl-ACP (n-C16:0ACP) → Acyl carrier protein + 1,2-dihexadecanoyl-sn-glycerol 3-phosphate  (cytosol)
   Genes: WP_039311208.1 or WP_039312115.1

46. Glycerol-3-phosphate acyltransferase (C16:1) (G3PAT161), EC 2.3.1.15
   Glycerol 3-phosphate + Cis-hexadec-9-enoyl-[acyl-carrier protein] (n-C16:1) → 1-hexadec-9-enoyl-sn-glycerol 3-phosphate + Acyl carrier protein  (cytosol)
   Genes: WP_039316092.1

47. 1-hexadec-7-enoyl-sn-glycerol 3-phosphate O-acyltransferase (n-C16:1) (AGPAT161), EC 2.3.1.51
   1-hexadec-9-enoyl-sn-glycerol 3-phosphate + Cis-hexadec-9-enoyl-[acyl-carrier protein] (n-C16:1) → Acyl carrier protein + 1,2-dihexadec-9-enoyl-sn-glycerol 3-phosphate  (cytosol)
   Genes: WP_039311208.1 or WP_039312115.1

48. Glycerol-3-phosphate acyltransferase (C18:0) (G3PAT180), EC 2.3.1.15
   Glycerol 3-phosphate + Octadecanoyl-ACP (n-C18:0ACP) → 1-octadecanoyl-sn-glycerol 3-phosphate + Acyl carrier protein  (cytosol)
   Genes: WP_039316092.1

49. 1-octadecanoyl-sn-glycerol 3-phosphate O-acyltransferase (n-C18:0) (AGPAT180), EC 2.3.1.51
   1-octadecanoyl-sn-glycerol 3-phosphate + Octadecanoyl-ACP (n-C18:0ACP) → Acyl carrier protein + 1,2-dioctadecanoyl-sn-glycerol 3-phosphate  (cytosol)
   Genes: WP_039311208.1 or WP_039312115.1

50. Glycerol-3-phosphate acyltransferase (C18:1) (G3PAT181), EC 2.3.1.15
   Glycerol 3-phosphate + Cis-octadec-11-enoyl-[acyl-carrier protein] (n-C18:1) → 1-octadec-11-enoyl-sn-glycerol 3-phosphate + Acyl carrier protein  (cytosol)
   Genes: WP_039316092.1

51. 1-octadec-7-enoyl-sn-glycerol 3-phosphate O-acyltransferase (n-C18:1) (AGPAT181), EC 2.3.1.51
   1-octadec-11-enoyl-sn-glycerol 3-phosphate + Cis-octadec-11-enoyl-[acyl-carrier protein] (n-C18:1) → Acyl carrier protein + 1,2-dioctadec-11-enoyl-sn-glycerol 3-phosphate  (cytosol)
   Genes: WP_039311208.1 or WP_039312115.1

52. Glycerol-3-phosphate dehydrogenase (NAD) (G3PD1), EC 1.1.1.94
   Glycerol 3-phosphate + Nicotinamide adenine dinucleotide ⇌ Dihydroxyacetone phosphate + H+ + Nicotinamide adenine dinucleotide - reduced  (cytosol)
   Genes: WP_039311466.1

53. Lysophospholipase L2 (2-acylglycerophosphoethanolamine, n-C14:0) (LPLIPAL2E140)
   2-Acyl-sn-glycero-3-phosphoethanolamine (n-C14:0) + H2O → Sn-Glycero-3-phosphoethanolamine + H+ + Tetradecanoate (n-C14:0)  (cytosol)
   Genes: WP_039315328.1

54. Lysophospholipase L2 (2-acylglycerophosphoethanolamine, n-C16:0) (LPLIPAL2E160), EC 3.1.1.5
   2-Acyl-sn-glycero-3-phosphoethanolamine (n-C16:0) + H2O → Sn-Glycero-3-phosphoethanolamine + H+ + Hexadecanoate (n-C16:0)  (cytosol)
   Genes: WP_039314336.1 or WP_039315328.1

55. 2-acyl-glycerophospho-glycerol acyltransferase (n-C16:0) (2AGPGAT160)
   2-Acyl-sn-glycero-3-phosphoglycerol (n-C16:0) + ATP + Hexadecanoate (n-C16:0) → AMP + Phosphatidylglycerol (dihexadecanoyl, n-C16:0) + Diphosphate  (cytosol)

56. Lysophospholipase L2 (2-acylglycerophosphoethanolamine, n-C16:1) (LPLIPAL2E161)
   2-Acyl-sn-glycero-3-phosphoethanolamine (n-C16:1) + H2O → Sn-Glycero-3-phosphoethanolamine + H+ + Hexadecenoate (n-C16:1)  (cytosol)
   Genes: WP_039315328.1

57. Lysophospholipase L2 (2-acylglycerophosphoethanolamine, n-C18:0) (LPLIPAL2E180), EC 3.1.1.5
   2-Acyl-sn-glycero-3-phosphoethanolamine (n-C18:0) + H2O → Sn-Glycero-3-phosphoethanolamine + H+ + Octadecanoate (n-C18:0)  (cytosol)
   Genes: WP_039314336.1 or WP_039315328.1

58. Lysophospholipase L2 (2-acylglycerophosphoethanolamine, n-C18:1) (LPLIPAL2E181)
   2-Acyl-sn-glycero-3-phosphoethanolamine (n-C18:1) + H2O → Sn-Glycero-3-phosphoethanolamine + H+ + Octadecenoate (n-C18:1)  (cytosol)
   Genes: WP_039315328.1

59. Lysophospholipase L2 (2-acylglycerophosphoglycerol, n-C16:0) (LPLIPAL2G160)
   2-Acyl-sn-glycero-3-phosphoglycerol (n-C16:0) + H2O → Glycerophosphoglycerol + H+ + Hexadecanoate (n-C16:0)  (cytosol)
   Genes: WP_039315328.1

60. Glycerophosphodiester phosphodiesterase (Glycerophosphoglycerol) (GPDDA4), EC 3.1.4.46
   Glycerophosphoglycerol + H2O → Glycerol + Glycerol 3-phosphate + H+  (cytosol)
   Genes: WP_039310985.1 or WP_039311161.1 or WP_039311957.1

61. Phosphatidylglycerol phosphate phosphatase (periplasm, n-C14:0) (PGPP120pp), EC 3.1.3.27
   H2O + Phosphatidylglycerophosphate (didodecanoyl, n-C12:0) → Phosphatidylglycerol (didodecanoyl, n-C12:0) + Phosphate  (periplasm)

62. Cardiolipin synthase (periplasmic, n-C12:0) (CLPNS120pp)
   2 Phosphatidylglycerol (didodecanoyl, n-C12:0) ⇌ Cardiolipin (tetradodecanoyl, n-C12:0) + Glycerol  (periplasm)

63. Cardiolipin hydrolase (periplasm, n-C12:0) (CLPNH120pp)
   Cardiolipin (tetradodecanoyl, n-C12:0) + H2O → H+ + 1,2-didodecanoyl-sn-glycerol 3-phosphate + Phosphatidylglycerol (didodecanoyl, n-C12:0)  (periplasm)

64. Phosphatidate phosphatase (periplasmic, n-C12:0) (PAPA120pp)
   H2O + 1,2-didodecanoyl-sn-glycerol 3-phosphate → 1,2-Diacyl-sn-glycerol (didodecanoyl, n-C12:0) + Phosphate  (periplasm)

65. Cardiolipin synthase (periplasmic, n-C14:0) (CLPNS140pp)
   2 Phosphatidylglycerol (ditetradecanoyl, n-C14:0) ⇌ Cardiolipin (tetratetradecanoyl, n-C14:0) + Glycerol  (periplasm)

66. Cardiolipin hydrolase (periplasm, n-C14:0) (CLPNH140pp)
   Cardiolipin (tetratetradecanoyl, n-C14:0) + H2O → H+ + 1,2-ditetradecanoyl-sn-glycerol 3-phosphate + Phosphatidylglycerol (ditetradecanoyl, n-C14:0)  (periplasm)

67. Phosphatidate phosphatase (periplasmic, n-C14:0) (PAPA140pp)
   H2O + 1,2-ditetradecanoyl-sn-glycerol 3-phosphate → 1,2-Diacyl-sn-glycerol (ditetradecanoyl, n-C14:0) + Phosphate  (periplasm)

68. Cardiolipin synthase (periplasmic, n-C16:0) (CLPNS160pp)
   2 Phosphatidylglycerol (dihexadecanoyl, n-C16:0) ⇌ Cardiolipin (tetrahexadecanoyl, n-C16:0) + Glycerol  (periplasm)

69. Cardiolipin hydrolase (periplasm, n-C16:0) (CLPNH160pp)
   Cardiolipin (tetrahexadecanoyl, n-C16:0) + H2O → H+ + 1,2-dihexadecanoyl-sn-glycerol 3-phosphate + Phosphatidylglycerol (dihexadecanoyl, n-C16:0)  (periplasm)

70. Phosphatidate phosphatase (periplasmic, n-C16:0) (PAPA160pp), EC 3.1.3.4
   H2O + 1,2-dihexadecanoyl-sn-glycerol 3-phosphate → 1,2-Diacyl-sn-glycerol (dihexadecanoyl, n-C16:0) + Phosphate  (periplasm)

71. Phospholipase A1 (phosphatidylglycerol, n-C16:0) (periplasm) (PLIPA1G160pp)
   H2O + Phosphatidylglycerol (dihexadecanoyl, n-C16:0) → 2-Acyl-sn-glycero-3-phosphoglycerol (n-C16:0) + H+ + Hexadecanoate (n-C16:0)  (periplasm)

72. Cardiolipin synthase (periplasmic, n-C16:1) (CLPNS161pp)
   2 Phosphatidylglycerol (dihexadec-9-enoyl, n-C16:1) ⇌ Cardiolipin (tetrahexadec-9-enoyl, n-C16:1) + Glycerol  (periplasm)

73. Cardiolipin hydrolase (periplasm, n-C16:1) (CLPNH161pp)
   Cardiolipin (tetrahexadec-9-enoyl, n-C16:1) + H2O → H+ + 1,2-dihexadec-9-enoyl-sn-glycerol 3-phosphate + Phosphatidylglycerol (dihexadec-9-enoyl, n-C16:1)  (periplasm)

74. Phosphatidate phosphatase (periplasmic, n-C16:1) (PAPA161pp)
   H2O + 1,2-dihexadec-9-enoyl-sn-glycerol 3-phosphate → 1,2-Diacyl-sn-glycerol (dihexadec-9-enoyl, n-C16:1) + Phosphate  (periplasm)

75. Cardiolipin synthase (periplasmic, n-C18:0) (CLPNS180pp)
   2 Phosphatidylglycerol (dioctadecanoyl, n-C18:0) ⇌ Cardiolipin (tetraoctadecanoyl, n-C18:0) + Glycerol  (periplasm)

76. Cardiolipin hydrolase (periplasm, n-C18:0) (CLPNH180pp)
   Cardiolipin (tetraoctadecanoyl, n-C18:0) + H2O → H+ + 1,2-dioctadecanoyl-sn-glycerol 3-phosphate + Phosphatidylglycerol (dioctadecanoyl, n-C18:0)  (periplasm)

77. Phosphatidate phosphatase (periplasmic, n-C18:0) (PAPA180pp)
   H2O + 1,2-dioctadecanoyl-sn-glycerol 3-phosphate → 1,2-Diacyl-sn-glycerol (dioctadecanoyl, n-C18:0) + Phosphate  (periplasm)

78. Cardiolipin synthase (periplasmic, n-C18:1) (CLPNS181pp)
   2 Phosphatidylglycerol (dioctadec-11-enoyl, n-C18:1) ⇌ Cardiolipin (tetraoctadec-11-enoyl, n-C18:1) + Glycerol  (periplasm)

79. Cardiolipin hydrolase (periplasm, n-C18:1) (CLPNH181pp)
   Cardiolipin (tetraoctadec-11-enoyl, n-C18:1) + H2O → H+ + 1,2-dioctadec-11-enoyl-sn-glycerol 3-phosphate + Phosphatidylglycerol (dioctadec-11-enoyl, n-C18:1)  (periplasm)

80. Phosphatidate phosphatase (periplasmic, n-C18:1) (PAPA181pp)
   H2O + 1,2-dioctadec-11-enoyl-sn-glycerol 3-phosphate → 1,2-Diacyl-sn-glycerol (dioctadec-11-enoyl, n-C18:1) + Phosphate  (periplasm)

81. Phosphatidylglycerol phosphate phosphatase (periplasm, n-C14:0) (PGPP140pp)
   H2O + Phosphatidylglycerophosphate (ditetradecanoyl, n-C14:0) → Phosphatidylglycerol (ditetradecanoyl, n-C14:0) + Phosphate  (periplasm)

82. Phosphatidylglycerol phosphate phosphatase (periplasm, n-C16:0) (PGPP160pp), EC 3.1.3.27
   H2O + Phosphatidylglycerophosphate (dihexadecanoyl, n-C16:0) → Phosphatidylglycerol (dihexadecanoyl, n-C16:0) + Phosphate  (periplasm)

83. Phosphatidylglycerol phosphate phosphatase (periplasm, n-C16:1) (PGPP161pp), EC 3.1.3.27
   H2O + Phosphatidylglycerophosphate (dihexadec-9-enoyl, n-C16:1) → Phosphatidylglycerol (dihexadec-9-enoyl, n-C16:1) + Phosphate  (periplasm)

84. Phosphatidylglycerol phosphate phosphatase (periplasm, n-C18:0) (PGPP180pp), EC 3.1.3.27
   H2O + Phosphatidylglycerophosphate (dioctadecanoyl, n-C18:0) → Phosphatidylglycerol (dioctadecanoyl, n-C18:0) + Phosphate  (periplasm)

85. Phosphatidylglycerol phosphate phosphatase (periplasm, n-C18:1) (PGPP181pp), EC 3.1.3.27
   H2O + Phosphatidylglycerophosphate (dioctadec-11-enoyl, n-C18:1) → Phosphatidylglycerol (dioctadec-11-enoyl, n-C18:1) + Phosphate  (periplasm)

86. Phospholipase A1 (phosphatidylethanolamine, n-C12:0) (periplasm) (PLIPA1E120pp)
   H2O + Phosphatidylethanolamine (didodecanoyl, n-C12:0) → 2-Acyl-sn-glycero-3-phosphoethanolamine (n-C12:0) + Dodecanoate (n-C12:0) + H+  (periplasm)

87. Phospholipase A1 (phosphatidylethanolamine, n-C14:0) (periplasm) (PLIPA1E140pp)
   H2O + Phosphatidylethanolamine (ditetradecanoyl, n-C14:0) → 2-Acyl-sn-glycero-3-phosphoethanolamine (n-C14:0) + H+ + Tetradecanoate (n-C14:0)  (periplasm)

88. Phospholipase A1 (phosphatidylethanolamine, n-C14:1) (periplasm) (PLIPA1E141pp)
   H2O + Phosphatidylethanolamine (ditetradec-7-enoyl, n-C14:1) → 2-Acyl-sn-glycero-3-phosphoethanolamine (n-C14:1) + H+ + Tetradecenoate (n-C14:1)  (periplasm)

89. Phospholipase A1 (phosphatidylethanolamine, n-C16:0) (periplasm) (PLIPA1E160pp), EC 3.1.1.32
   H2O + Phosphatidylethanolamine (dihexadecanoyl, n-C16:0) → 2-Acyl-sn-glycero-3-phosphoethanolamine (n-C16:0) + H+ + Hexadecanoate (n-C16:0)  (periplasm)

90. Phospholipase A1 (phosphatidylethanolamine, n-C16:1) (periplasm) (PLIPA1E161pp)
   H2O + Phosphatidylethanolamine (dihexadec-9enoyl, n-C16:1) → 2-Acyl-sn-glycero-3-phosphoethanolamine (n-C16:1) + H+ + Hexadecenoate (n-C16:1)  (periplasm)

91. Phospholipase A1 (phosphatidylethanolamine, n-C18:0) (periplasm) (PLIPA1E180pp), EC 3.1.1.32
   H2O + Phosphatidylethanolamine (dioctadecanoyl, n-C18:0) → 2-Acyl-sn-glycero-3-phosphoethanolamine (n-C18:0) + H+ + Octadecanoate (n-C18:0)  (periplasm)

92. Phospholipase A1 (phosphatidylethanolamine, n-C18:1) (periplasm) (PLIPA1E181pp)
   H2O + Phosphatidylethanolamine (dioctadec-11-enoyl, n-C18:1) → 2-Acyl-sn-glycero-3-phosphoethanolamine (n-C18:1) + H+ + Octadecenoate (n-C18:1)  (periplasm)